One subsystem of Model Exported from COBRA Toolbox (emilpaulitz/PCM), a genome-scale metabolic model of Arabidopsis thaliana: 5 reactions and 10 genes.

1. protoheme,NADPH---hemoprotein reductase:oxygen oxidoreductase (alpha-methene-oxidizing, hydroxylating), EC 1.14.14.18
   3 O2, oxygen + 5 H+, proton + 3 [Reduced NADPH---hemoprotein reductase] + Heme -> 3 H2O, water + 3 [Oxidized NADPH---hemoprotein reductase] + Fe2+ + CO + Biliverdin  (chloroplast)
   Genes: HO4 [At1g58300] or HO3 [At1g69720] or TED4 [At2g26670]
   Note: Imported from aragem model, gpr from Uniprot

2. (3Z)-phytochromobilin:ferredoxin oxidoreductase, EC 1.3.7.4
   4 H+, proton + 2 Reduced ferredoxin + Biliverdin -> 2 Oxidized ferredoxin + (3Z)-Phytochromobilin  (chloroplast)
   Genes: HY2 [At3g09150]
   Note: Evidence and GPR from Uniprot or BRENDA

3. protoheme,reduced ferredoxin:oxygen oxidoreductase (alpha-methene-oxidizing, hydroxylating), EC 1.14.15.20
   3 O2, oxygen + 8 H+, proton + 6 Reduced ferredoxin + Heme -> 3 H2O, water + 6 Oxidized ferredoxin + Fe2+ + CO + Biliverdin  (chloroplast)
   Genes: A0ABD1G529 or A0ABD1G539 or A0ABD1G567
   Note: Imported from aragem model, gpr from Uniprot

4. pheophorbide-a,ferredoxin:oxygen oxidoreductase (biladiene-forming), EC 1.14.15.17
   O2, oxygen + 2 H+, proton + 2 Reduced ferredoxin + Pheophorbide a -> 2 Oxidized ferredoxin + Red chlorophyll catabolite  (chloroplast)
   Genes: ACD1 [At3g44880]
   Note: Imported from aragem model, gpr from Uniprot

5. coproporphyrinogen-III:S-adenosyl-L-methionine oxidoreductase(decarboxylating), EC 1.3.98.3
   2 S-Adenosylmethionine + Coproporphyrinogen_III -> 2 CO2, carbon dioxide + 2 L-Methionine + Protoporphyrinogen_IX + 2 5'-Deoxyadenosine  (chloroplast)
   Genes: Potri.015G090400 or Potri.012G092900
   Note: Evidence and GPR from Uniprot or BRENDA

Genes: HO4, HO3, TED4, A0ABD1G529, A0ABD1G539, A0ABD1G567, ACD1, HY2, Potri.015G090400, Potri.012G092900

Subsystem: Porphyrin metabolism